Tyrosine, Tryptophan, and Phenylalanine Metabolism in an organism or community that the file does not name
Subsystem of E. coli iJR904 (bioasp/meneco-pp), a genome-scale metabolic model of an organism or community that the file does not name. It holds 19 reactions.
The model file names no subsystems; reactions are grouped by the subsystem or pathway that their identifiers have in BiGG, VMH, KEGG or MetaCyc, so a group may be only a fragment of its pathway.

1. 3-dehydroquinate synthase, EC 4.2.3.4
   2-Dehydro-3-deoxy-D-arabino-heptonate 7-phosphate -> Phosphate + 3-Dehydroquinate  (cytosol)

2. 3-dehydroquinate dehydratase, irreversible, EC 4.2.1.10
   3-Dehydroquinate -> H2O + 3-Dehydroshikimate  (cytosol)

3. Shikimate dehydrogenase, EC 1.1.1.25, 1.1.1.282
   3-Dehydroshikimate + H+ + NADPH <-> Shikimate + NADP+  (cytosol)

4. Shikimate kinase, EC 2.7.1.71
   ATP C10H12N5O13P3 + Shikimate -> ADP C10H12N5O10P2 + H+ + Shikimate 5-phosphate  (cytosol)

5. 3-phosphoshikimate 1-carboxyvinyltransferase, EC 2.5.1.19
   Phosphoenolpyruvate + Shikimate 5-phosphate <-> Phosphate + 5-O-(1-Carboxyvinyl)-3-phosphoshikimate  (cytosol)

6. Chorismate synthase, EC 4.2.3.5
   5-O-(1-Carboxyvinyl)-3-phosphoshikimate -> Phosphate + Chorismate  (cytosol)

7. Anthranilate synthase, EC 4.1.3.27
   Chorismate + gln-L -> Pyruvate + H+ + glu-L + Anthranilate  (cytosol)

8. Acetyl-CoA:anthranilate acetyltransferase
   Acetyl-CoA + Anthranilate -> N-Acetylanthranilate + CoA  (cytosol)

9. Phenylalanine transaminase, EC 2.6.1.1, 2.6.1.5, 2.6.1.57
   2-Oxoglutarate + phe-L <-> glu-L + Phenylpyruvate  (cytosol)

10. Tyrosine transaminase, EC 2.6.1.1, 2.6.1.5, 2.6.1.57
   2-Oxoglutarate + tyr-L <-> glu-L + 3-(4-Hydroxyphenyl)pyruvate  (cytosol)

11. Tryptophanase (L-tryptophan), EC 4.1.99.1
   H2O + trp-L <-> Pyruvate + Indole + Ammonium  (cytosol)

12. Tryptophan synthase (indole), EC 4.2.1.122, 4.2.1.20
   Indole + ser-L -> trp-L + H2O  (cytosol)

13. Chorismate mutase, EC 5.4.99.5
   Chorismate -> Prephenate  (cytosol)

14. Prephenate dehydrogenase, EC 1.3.1.12
   NAD+ + Prephenate -> CO2 + NADH + 3-(4-Hydroxyphenyl)pyruvate  (cytosol)

15. Prephenate dehydratase, EC 4.2.1.51, 4.2.1.91
   H+ + Prephenate -> CO2 + Phenylpyruvate + H2O  (cytosol)

16. Phosphoribosylanthranilate isomerase (irreversible), EC 5.3.1.24
   N-(5-Phospho-D-ribosyl)anthranilate -> 1-(2-Carboxyphenylamino)-1-deoxy-D-ribulose 5-phosphate  (cytosol)

17. Indole-3-glycerol-phosphate synthase, EC 4.1.1.48
   1-(2-Carboxyphenylamino)-1-deoxy-D-ribulose 5-phosphate + H+ -> CO2 + C'-(3-Indolyl)-glycerol 3-phosphate + H2O  (cytosol)

18. Tryptophan synthase (indoleglycerol phosphate), EC 4.2.1.20
   C'-(3-Indolyl)-glycerol 3-phosphate + ser-L -> trp-L + H2O + Glyceraldehyde 3-phosphate  (cytosol)

19. Tryptophan synthase (indoleglycerol phosphate), EC 4.1.2.8, 4.2.1.20
   C'-(3-Indolyl)-glycerol 3-phosphate -> Indole + Glyceraldehyde 3-phosphate  (cytosol)